One subsystem of SRR9220790.asm1 (Gibbons-Lab/2021_microbiome_course_data), a genome-scale metabolic model of an organism or community that the file does not name: 3 reactions and 4 genes.
The model file names no subsystems; reactions are grouped by the subsystem or pathway that their identifiers have in BiGG, VMH, KEGG or MetaCyc, so a group may be only a fragment of its pathway.

- ATP + Glycine + 5-Phospho-beta-D-ribosylamine <=> ADP + N1-(5-Phospho-D-ribosyl)glycinamide + H+ + Phosphate in the cytosol. Phosphoribosylamine---glycine ligase (EC 6.3.4.13), encoded by k141_154_27. KEGG R04144; MetaNetX MNXR103139.
- ATP + 2-(Formamido)-N1-(5-phospho-D-ribosyl)acetamidine => ADP + 5-amino-1-(5-phospho-D-ribosyl)imidazole + Phosphate + H+ in the cytosol. Phosphoribosylformylglycinamidine cyclo-ligase (EC 6.3.3.1), encoded by k141_136_42. Rhea 23032, 23033; MetaNetX MNXR138720.
- 5-amino-1-(5-phospho-D-ribosyl)imidazole + ATP + CO2 + H2O => 5-amino-1-(5-phospho-D-ribosyl)imidazole-4-carboxylate + ADP + 2 H+ + Phosphate in the cytosol. Phosphoribosylaminoimidazole carboxylase  ATP dependent, encoded by k141_106_10 and k141_106_11. MetaNetX MNXR95643.

Subsystem: Purine metabolism (De novo)